Steroid biosynthesis - Mucilaginibacter sp. PAMC 26640
KEGG pathway mup00100
Organism: Mucilaginibacter sp. PAMC 26640 (Prokaryotes > Bacteria > Bacteroidota > Mucilaginibacter)
Derived from the reference map by orthology, which does not show that the pathway is active here.
Class: Metabolism > Lipid metabolism

[Reactions]
  Delta7-Avenasterol => 5-Dehydroavenasterol. Delta7-Avenasterol + 2 Ferrocytochrome b5 + Oxygen + 2 H+ <=> 5-Dehydroavenasterol + 2 Ferricytochrome b5 + 2 H2O (R07486, EC 1.14.19.20). Catalysed by Delta7-sterol 5-desaturase: A0256_15850.
  Episterol => 5-Dehydroepisterol. Episterol + 2 Ferrocytochrome b5 + Oxygen + 2 H+ <=> 5-Dehydroepisterol + 2 Ferricytochrome b5 + 2 H2O (R07491, EC 1.14.19.20). Catalysed by Delta7-sterol 5-desaturase: A0256_15850.
  Lathosterol => 7-Dehydrocholesterol. Lathosterol + 2 Ferrocytochrome b5 + Oxygen + 2 H+ <=> 7-Dehydrocholesterol + 2 Ferricytochrome b5 + 2 H2O (R07215, EC 1.14.19.20). Catalysed by Delta7-sterol 5-desaturase: A0256_15850.
  Episterol => 5,7,24(28)-Ergostatrienol. Episterol + 2 Ferrocytochrome b5 + Oxygen + 2 H+ <=> 5,7,24(28)-Ergostatrienol + 2 Ferricytochrome b5 + 2 H2O (R07505). Catalysed by Delta7-sterol 5-desaturase: A0256_15850.
